Water-water cycle in an organism or community that the file does not name (part 162 of 206)
Subsystem of Model Exported from COBRA Toolbox (emilpaulitz/PCM), a genome-scale metabolic model of an organism or community that the file does not name. It holds 4779 reactions and 70 genes.

3738. photosystem II, EC 1.10.3.9
   2 H2O, water [chloroplast] + 4 H+, proton [chloroplast] + 4 Photon [chloroplast] + 2 Plastoquinone-9 [chloroplast] + 0.00847227 prot_G00024 [chloroplast] + 0.00585607 prot_G00137 [chloroplast] + 0.00852701 prot_G00232 [chloroplast] + 0.0043989 prot_G00284 [chloroplast] + 0.00411388 prot_G00503 [chloroplast] + 0.00354605 prot_G00579 [chloroplast] + 0.0105973 prot_G00800 [chloroplast] + 0.00334461 prot_G00816 [chloroplast] + 0.00747528 prot_G01199 [chloroplast] + 0.0118793 prot_G01589 [chloroplast] + 0.0170967 prot_G01601 [chloroplast] + 0.0033811 prot_G01664 [chloroplast] + 0.014829 prot_G01779 [chloroplast] + 0.0144323 prot_P56761 [chloroplast] + 0.00342562 prot_P56779 [chloroplast] + 0.00150243 prot_P56781 [chloroplast] + 0.0025454 prot_P56782 [chloroplast] + 0.00239724 prot_P56790 [chloroplast] + 0.00163125 prot_P60129 [chloroplast] + 0.00139477 prot_P61839 [chloroplast] + 0.00161446 prot_P62095 [chloroplast] + 0.00152104 prot_P62100 [chloroplast] + 0.00138054 prot_P62109 [chloroplast] + 0.00172321 prot_P62113 [chloroplast] => O2, oxygen [chloroplast] + 4 H+, proton [thylakoidLumen] + 2 Plastoquinol-9 [chloroplast]
   Genes: ATTanz_1_CG10300 and ATTanz_1_CG10430 and ATTanz_1_CG11030 and ATTanz_1_CG11260 and ATTanz_1_1G15490 and ATTanz_1_1G42390 and ATTanz_1_1G59910 and ATTanz_1_1G70640 and ATTanz_1_2G14190 and ATTanz_1_2G29960 and ATTanz_1_3G30260 and ATTanz_1_3G46540 and ATTanz_1_4G14150 and AtCg00070 and AtCg00080 and AtCg00220 and AtCg00270 and AtCg00300 and AtCg00550 and AtCg00560 and AtCg00570 and AtCg00580 and AtCg00690 and AtCg00700

3739. photosystem II, EC 1.10.3.9
   2 H2O, water [chloroplast] + 4 H+, proton [chloroplast] + 4 Photon [chloroplast] + 2 Plastoquinone-9 [chloroplast] + 0.00847227 prot_G00024 [chloroplast] + 0.00585607 prot_G00137 [chloroplast] + 0.00852701 prot_G00232 [chloroplast] + 0.0043989 prot_G00284 [chloroplast] + 0.00411388 prot_G00503 [chloroplast] + 0.00354605 prot_G00579 [chloroplast] + 0.0105973 prot_G00800 [chloroplast] + 0.00334461 prot_G00816 [chloroplast] + 0.00747528 prot_G01199 [chloroplast] + 0.0033811 prot_G01568 [chloroplast] + 0.0118793 prot_G01589 [chloroplast] + 0.0167511 prot_G01767 [chloroplast] + 0.014829 prot_G01779 [chloroplast] + 0.0144323 prot_P56761 [chloroplast] + 0.00342562 prot_P56779 [chloroplast] + 0.00150243 prot_P56781 [chloroplast] + 0.0025454 prot_P56782 [chloroplast] + 0.00239724 prot_P56790 [chloroplast] + 0.00163125 prot_P60129 [chloroplast] + 0.00139477 prot_P61839 [chloroplast] + 0.00161446 prot_P62095 [chloroplast] + 0.00152104 prot_P62100 [chloroplast] + 0.00138054 prot_P62109 [chloroplast] + 0.00172321 prot_P62113 [chloroplast] => O2, oxygen [chloroplast] + 4 H+, proton [thylakoidLumen] + 2 Plastoquinol-9 [chloroplast]
   Genes: ATTanz_1_CG10300 and ATTanz_1_CG10430 and ATTanz_1_CG10940 and ATTanz_1_CG11350 and ATTanz_1_1G15490 and ATTanz_1_1G42390 and ATTanz_1_1G59910 and ATTanz_1_1G70640 and ATTanz_1_2G14190 and ATTanz_1_2G29960 and ATTanz_1_3G30260 and ATTanz_1_3G46540 and ATTanz_1_4G14150 and AtCg00070 and AtCg00080 and AtCg00220 and AtCg00270 and AtCg00300 and AtCg00550 and AtCg00560 and AtCg00570 and AtCg00580 and AtCg00690 and AtCg00700

3740. photosystem II, EC 1.10.3.9
   2 H2O, water [chloroplast] + 4 H+, proton [chloroplast] + 4 Photon [chloroplast] + 2 Plastoquinone-9 [chloroplast] + 0.00847227 prot_G00024 [chloroplast] + 0.00585607 prot_G00137 [chloroplast] + 0.00852701 prot_G00232 [chloroplast] + 0.0043989 prot_G00284 [chloroplast] + 0.00411388 prot_G00503 [chloroplast] + 0.00354605 prot_G00579 [chloroplast] + 0.0105973 prot_G00800 [chloroplast] + 0.00334461 prot_G00816 [chloroplast] + 0.00747528 prot_G01199 [chloroplast] + 0.0118793 prot_G01589 [chloroplast] + 0.0170967 prot_G01639 [chloroplast] + 0.0033811 prot_G01765 [chloroplast] + 0.014829 prot_G01779 [chloroplast] + 0.0144323 prot_P56761 [chloroplast] + 0.00342562 prot_P56779 [chloroplast] + 0.00150243 prot_P56781 [chloroplast] + 0.0025454 prot_P56782 [chloroplast] + 0.00239724 prot_P56790 [chloroplast] + 0.00163125 prot_P60129 [chloroplast] + 0.00139477 prot_P61839 [chloroplast] + 0.00161446 prot_P62095 [chloroplast] + 0.00152104 prot_P62100 [chloroplast] + 0.00138054 prot_P62109 [chloroplast] + 0.00172321 prot_P62113 [chloroplast] => O2, oxygen [chloroplast] + 4 H+, proton [thylakoidLumen] + 2 Plastoquinol-9 [chloroplast]
   Genes: ATTanz_1_CG10300 and ATTanz_1_CG10430 and ATTanz_1_CG10930 and ATTanz_1_CG11360 and ATTanz_1_1G15490 and ATTanz_1_1G42390 and ATTanz_1_1G59910 and ATTanz_1_1G70640 and ATTanz_1_2G14190 and ATTanz_1_2G29960 and ATTanz_1_3G30260 and ATTanz_1_3G46540 and ATTanz_1_4G14150 and AtCg00070 and AtCg00080 and AtCg00220 and AtCg00270 and AtCg00300 and AtCg00550 and AtCg00560 and AtCg00570 and AtCg00580 and AtCg00690 and AtCg00700

3741. photosystem II, EC 1.10.3.9
   2 H2O, water [chloroplast] + 4 H+, proton [chloroplast] + 4 Photon [chloroplast] + 2 Plastoquinone-9 [chloroplast] + 0.00847227 prot_G00024 [chloroplast] + 0.00585607 prot_G00137 [chloroplast] + 0.00852701 prot_G00232 [chloroplast] + 0.0043989 prot_G00284 [chloroplast] + 0.00411388 prot_G00503 [chloroplast] + 0.00354605 prot_G00579 [chloroplast] + 0.0105973 prot_G00800 [chloroplast] + 0.00334461 prot_G00816 [chloroplast] + 0.00747528 prot_G01199 [chloroplast] + 0.0033811 prot_G01636 [chloroplast] + 0.0170967 prot_G01673 [chloroplast] + 0.0266649 prot_G01698 [chloroplast] + 0.0118793 prot_G01706 [chloroplast] + 0.0144323 prot_P56761 [chloroplast] + 0.00342562 prot_P56779 [chloroplast] + 0.00150243 prot_P56781 [chloroplast] + 0.0025454 prot_P56782 [chloroplast] + 0.00239724 prot_P56790 [chloroplast] + 0.00163125 prot_P60129 [chloroplast] + 0.00139477 prot_P61839 [chloroplast] + 0.00161446 prot_P62095 [chloroplast] + 0.00152104 prot_P62100 [chloroplast] + 0.00138054 prot_P62109 [chloroplast] + 0.00172321 prot_P62113 [chloroplast] => O2, oxygen [chloroplast] + 4 H+, proton [thylakoidLumen] + 2 Plastoquinol-9 [chloroplast]
   Genes: ATTanz_1_CG10190 and ATTanz_1_CG10540 and ATTanz_1_CG11040 and ATTanz_1_CG11250 and ATTanz_1_1G15490 and ATTanz_1_1G42390 and ATTanz_1_1G59910 and ATTanz_1_1G70640 and ATTanz_1_2G14190 and ATTanz_1_2G29960 and ATTanz_1_3G30260 and ATTanz_1_3G46540 and ATTanz_1_4G14150 and AtCg00070 and AtCg00080 and AtCg00220 and AtCg00270 and AtCg00300 and AtCg00550 and AtCg00560 and AtCg00570 and AtCg00580 and AtCg00690 and AtCg00700

3742. photosystem II, EC 1.10.3.9
   2 H2O, water [chloroplast] + 4 H+, proton [chloroplast] + 4 Photon [chloroplast] + 2 Plastoquinone-9 [chloroplast] + 0.00847227 prot_G00024 [chloroplast] + 0.00585607 prot_G00137 [chloroplast] + 0.00852701 prot_G00232 [chloroplast] + 0.0043989 prot_G00284 [chloroplast] + 0.00411388 prot_G00503 [chloroplast] + 0.00354605 prot_G00579 [chloroplast] + 0.0105973 prot_G00800 [chloroplast] + 0.00334461 prot_G00816 [chloroplast] + 0.00747528 prot_G01199 [chloroplast] + 0.0170967 prot_G01601 [chloroplast] + 0.0033811 prot_G01664 [chloroplast] + 0.0266649 prot_G01698 [chloroplast] + 0.0118793 prot_G01706 [chloroplast] + 0.0144323 prot_P56761 [chloroplast] + 0.00342562 prot_P56779 [chloroplast] + 0.00150243 prot_P56781 [chloroplast] + 0.0025454 prot_P56782 [chloroplast] + 0.00239724 prot_P56790 [chloroplast] + 0.00163125 prot_P60129 [chloroplast] + 0.00139477 prot_P61839 [chloroplast] + 0.00161446 prot_P62095 [chloroplast] + 0.00152104 prot_P62100 [chloroplast] + 0.00138054 prot_P62109 [chloroplast] + 0.00172321 prot_P62113 [chloroplast] => O2, oxygen [chloroplast] + 4 H+, proton [thylakoidLumen] + 2 Plastoquinol-9 [chloroplast]
   Genes: ATTanz_1_CG10190 and ATTanz_1_CG10540 and ATTanz_1_CG11030 and ATTanz_1_CG11260 and ATTanz_1_1G15490 and ATTanz_1_1G42390 and ATTanz_1_1G59910 and ATTanz_1_1G70640 and ATTanz_1_2G14190 and ATTanz_1_2G29960 and ATTanz_1_3G30260 and ATTanz_1_3G46540 and ATTanz_1_4G14150 and AtCg00070 and AtCg00080 and AtCg00220 and AtCg00270 and AtCg00300 and AtCg00550 and AtCg00560 and AtCg00570 and AtCg00580 and AtCg00690 and AtCg00700

3743. photosystem II, EC 1.10.3.9
   2 H2O, water [chloroplast] + 4 H+, proton [chloroplast] + 4 Photon [chloroplast] + 2 Plastoquinone-9 [chloroplast] + 0.00847227 prot_G00024 [chloroplast] + 0.00585607 prot_G00137 [chloroplast] + 0.00852701 prot_G00232 [chloroplast] + 0.0043989 prot_G00284 [chloroplast] + 0.00411388 prot_G00503 [chloroplast] + 0.00354605 prot_G00579 [chloroplast] + 0.0105973 prot_G00800 [chloroplast] + 0.00334461 prot_G00816 [chloroplast] + 0.00747528 prot_G01199 [chloroplast] + 0.0033811 prot_G01568 [chloroplast] + 0.0266649 prot_G01698 [chloroplast] + 0.0118793 prot_G01706 [chloroplast] + 0.0167511 prot_G01767 [chloroplast] + 0.0144323 prot_P56761 [chloroplast] + 0.00342562 prot_P56779 [chloroplast] + 0.00150243 prot_P56781 [chloroplast] + 0.0025454 prot_P56782 [chloroplast] + 0.00239724 prot_P56790 [chloroplast] + 0.00163125 prot_P60129 [chloroplast] + 0.00139477 prot_P61839 [chloroplast] + 0.00161446 prot_P62095 [chloroplast] + 0.00152104 prot_P62100 [chloroplast] + 0.00138054 prot_P62109 [chloroplast] + 0.00172321 prot_P62113 [chloroplast] => O2, oxygen [chloroplast] + 4 H+, proton [thylakoidLumen] + 2 Plastoquinol-9 [chloroplast]
   Genes: ATTanz_1_CG10190 and ATTanz_1_CG10540 and ATTanz_1_CG10940 and ATTanz_1_CG11350 and ATTanz_1_1G15490 and ATTanz_1_1G42390 and ATTanz_1_1G59910 and ATTanz_1_1G70640 and ATTanz_1_2G14190 and ATTanz_1_2G29960 and ATTanz_1_3G30260 and ATTanz_1_3G46540 and ATTanz_1_4G14150 and AtCg00070 and AtCg00080 and AtCg00220 and AtCg00270 and AtCg00300 and AtCg00550 and AtCg00560 and AtCg00570 and AtCg00580 and AtCg00690 and AtCg00700

3744. photosystem II, EC 1.10.3.9
   2 H2O, water [chloroplast] + 4 H+, proton [chloroplast] + 4 Photon [chloroplast] + 2 Plastoquinone-9 [chloroplast] + 0.00847227 prot_G00024 [chloroplast] + 0.00585607 prot_G00137 [chloroplast] + 0.00852701 prot_G00232 [chloroplast] + 0.0043989 prot_G00284 [chloroplast] + 0.00411388 prot_G00503 [chloroplast] + 0.00354605 prot_G00579 [chloroplast] + 0.0105973 prot_G00800 [chloroplast] + 0.00334461 prot_G00816 [chloroplast] + 0.00747528 prot_G01199 [chloroplast] + 0.0170967 prot_G01639 [chloroplast] + 0.0266649 prot_G01698 [chloroplast] + 0.0118793 prot_G01706 [chloroplast] + 0.0033811 prot_G01765 [chloroplast] + 0.0144323 prot_P56761 [chloroplast] + 0.00342562 prot_P56779 [chloroplast] + 0.00150243 prot_P56781 [chloroplast] + 0.0025454 prot_P56782 [chloroplast] + 0.00239724 prot_P56790 [chloroplast] + 0.00163125 prot_P60129 [chloroplast] + 0.00139477 prot_P61839 [chloroplast] + 0.00161446 prot_P62095 [chloroplast] + 0.00152104 prot_P62100 [chloroplast] + 0.00138054 prot_P62109 [chloroplast] + 0.00172321 prot_P62113 [chloroplast] => O2, oxygen [chloroplast] + 4 H+, proton [thylakoidLumen] + 2 Plastoquinol-9 [chloroplast]
   Genes: ATTanz_1_CG10190 and ATTanz_1_CG10540 and ATTanz_1_CG10930 and ATTanz_1_CG11360 and ATTanz_1_1G15490 and ATTanz_1_1G42390 and ATTanz_1_1G59910 and ATTanz_1_1G70640 and ATTanz_1_2G14190 and ATTanz_1_2G29960 and ATTanz_1_3G30260 and ATTanz_1_3G46540 and ATTanz_1_4G14150 and AtCg00070 and AtCg00080 and AtCg00220 and AtCg00270 and AtCg00300 and AtCg00550 and AtCg00560 and AtCg00570 and AtCg00580 and AtCg00690 and AtCg00700

3745. photosystem II, EC 1.10.3.9
   2 H2O, water [chloroplast] + 4 H+, proton [chloroplast] + 4 Photon [chloroplast] + 2 Plastoquinone-9 [chloroplast] + 0.00847227 prot_G00024 [chloroplast] + 0.00585607 prot_G00137 [chloroplast] + 0.00852701 prot_G00232 [chloroplast] + 0.0043989 prot_G00284 [chloroplast] + 0.00411388 prot_G00503 [chloroplast] + 0.00354605 prot_G00579 [chloroplast] + 0.0105973 prot_G00800 [chloroplast] + 0.00334461 prot_G00816 [chloroplast] + 0.00747528 prot_G01199 [chloroplast] + 0.0118793 prot_G01575 [chloroplast] + 0.0266649 prot_G01619 [chloroplast] + 0.0170967 prot_G01673 [chloroplast] + 0.0033811 prot_G01740 [chloroplast] + 0.0144323 prot_P56761 [chloroplast] + 0.00342562 prot_P56779 [chloroplast] + 0.00150243 prot_P56781 [chloroplast] + 0.0025454 prot_P56782 [chloroplast] + 0.00239724 prot_P56790 [chloroplast] + 0.00163125 prot_P60129 [chloroplast] + 0.00139477 prot_P61839 [chloroplast] + 0.00161446 prot_P62095 [chloroplast] + 0.00152104 prot_P62100 [chloroplast] + 0.00138054 prot_P62109 [chloroplast] + 0.00172321 prot_P62113 [chloroplast] => O2, oxygen [chloroplast] + 4 H+, proton [thylakoidLumen] + 2 Plastoquinol-9 [chloroplast]
   Genes: ATTanz_1_CG10110 and ATTanz_1_CG10500 and ATTanz_1_CG11160 and ATTanz_1_CG11250 and ATTanz_1_1G15490 and ATTanz_1_1G42390 and ATTanz_1_1G59910 and ATTanz_1_1G70640 and ATTanz_1_2G14190 and ATTanz_1_2G29960 and ATTanz_1_3G30260 and ATTanz_1_3G46540 and ATTanz_1_4G14150 and AtCg00070 and AtCg00080 and AtCg00220 and AtCg00270 and AtCg00300 and AtCg00550 and AtCg00560 and AtCg00570 and AtCg00580 and AtCg00690 and AtCg00700

3746. photosystem II, EC 1.10.3.9
   2 H2O, water [chloroplast] + 4 H+, proton [chloroplast] + 4 Photon [chloroplast] + 2 Plastoquinone-9 [chloroplast] + 0.00847227 prot_G00024 [chloroplast] + 0.00585607 prot_G00137 [chloroplast] + 0.00852701 prot_G00232 [chloroplast] + 0.0043989 prot_G00284 [chloroplast] + 0.00411388 prot_G00503 [chloroplast] + 0.00354605 prot_G00579 [chloroplast] + 0.00334461 prot_G00816 [chloroplast] + 0.00721216 prot_G01079 [chloroplast] + 0.0106338 prot_G01365 [chloroplast] + 0.0118793 prot_G01575 [chloroplast] + 0.0033811 prot_G01722 [chloroplast] + 0.0167511 prot_G01767 [chloroplast] + 0.014829 prot_G01779 [chloroplast] + 0.0144323 prot_P56761 [chloroplast] + 0.00342562 prot_P56779 [chloroplast] + 0.00150243 prot_P56781 [chloroplast] + 0.0025454 prot_P56782 [chloroplast] + 0.00239724 prot_P56790 [chloroplast] + 0.00163125 prot_P60129 [chloroplast] + 0.00139477 prot_P61839 [chloroplast] + 0.00161446 prot_P62095 [chloroplast] + 0.00152104 prot_P62100 [chloroplast] + 0.00138054 prot_P62109 [chloroplast] + 0.00172321 prot_P62113 [chloroplast] => O2, oxygen [chloroplast] + 4 H+, proton [thylakoidLumen] + 2 Plastoquinol-9 [chloroplast]
   Genes: ATTanz_1_CG10110 and ATTanz_1_CG10430 and ATTanz_1_CG11350 and ATTanz_1_CG11460 and ATTanz_1_1G15490 and ATTanz_1_1G42390 and ATTanz_1_1G59910 and ATTanz_1_1G70640 and ATTanz_1_2G14190 and ATTanz_1_2G29960 and ATTanz_1_3G30260 and ATTanz_1_4G28350 and ATTanz_1_5G66040 and AtCg00070 and AtCg00080 and AtCg00220 and AtCg00270 and AtCg00300 and AtCg00550 and AtCg00560 and AtCg00570 and AtCg00580 and AtCg00690 and AtCg00700

3747. photosystem II, EC 1.10.3.9
   2 H2O, water [chloroplast] + 4 H+, proton [chloroplast] + 4 Photon [chloroplast] + 2 Plastoquinone-9 [chloroplast] + 0.00847227 prot_G00024 [chloroplast] + 0.00585607 prot_G00137 [chloroplast] + 0.00852701 prot_G00232 [chloroplast] + 0.0043989 prot_G00284 [chloroplast] + 0.00411388 prot_G00503 [chloroplast] + 0.00354605 prot_G00579 [chloroplast] + 0.0105973 prot_G00800 [chloroplast] + 0.00334461 prot_G00816 [chloroplast] + 0.00747528 prot_G01199 [chloroplast] + 0.0118793 prot_G01575 [chloroplast] + 0.0266649 prot_G01619 [chloroplast] + 0.0033811 prot_G01664 [chloroplast] + 0.0170967 prot_G01717 [chloroplast] + 0.0144323 prot_P56761 [chloroplast] + 0.00342562 prot_P56779 [chloroplast] + 0.00150243 prot_P56781 [chloroplast] + 0.0025454 prot_P56782 [chloroplast] + 0.00239724 prot_P56790 [chloroplast] + 0.00163125 prot_P60129 [chloroplast] + 0.00139477 prot_P61839 [chloroplast] + 0.00161446 prot_P62095 [chloroplast] + 0.00152104 prot_P62100 [chloroplast] + 0.00138054 prot_P62109 [chloroplast] + 0.00172321 prot_P62113 [chloroplast] => O2, oxygen [chloroplast] + 4 H+, proton [thylakoidLumen] + 2 Plastoquinol-9 [chloroplast]
   Genes: ATTanz_1_CG10110 and ATTanz_1_CG10500 and ATTanz_1_CG11150 and ATTanz_1_CG11260 and ATTanz_1_1G15490 and ATTanz_1_1G42390 and ATTanz_1_1G59910 and ATTanz_1_1G70640 and ATTanz_1_2G14190 and ATTanz_1_2G29960 and ATTanz_1_3G30260 and ATTanz_1_3G46540 and ATTanz_1_4G14150 and AtCg00070 and AtCg00080 and AtCg00220 and AtCg00270 and AtCg00300 and AtCg00550 and AtCg00560 and AtCg00570 and AtCg00580 and AtCg00690 and AtCg00700

3748. photosystem II, EC 1.10.3.9
   2 H2O, water [chloroplast] + 4 H+, proton [chloroplast] + 4 Photon [chloroplast] + 2 Plastoquinone-9 [chloroplast] + 0.00847227 prot_G00024 [chloroplast] + 0.00585607 prot_G00137 [chloroplast] + 0.00852701 prot_G00232 [chloroplast] + 0.0043989 prot_G00284 [chloroplast] + 0.00411388 prot_G00503 [chloroplast] + 0.00354605 prot_G00579 [chloroplast] + 0.0105973 prot_G00800 [chloroplast] + 0.00334461 prot_G00816 [chloroplast] + 0.00747528 prot_G01199 [chloroplast] + 0.0033811 prot_G01636 [chloroplast] + 0.0266649 prot_G01696 [chloroplast] + 0.0118793 prot_G01726 [chloroplast] + 0.0167511 prot_G01767 [chloroplast] + 0.0144323 prot_P56761 [chloroplast] + 0.00342562 prot_P56779 [chloroplast] + 0.00150243 prot_P56781 [chloroplast] + 0.0025454 prot_P56782 [chloroplast] + 0.00239724 prot_P56790 [chloroplast] + 0.00163125 prot_P60129 [chloroplast] + 0.00139477 prot_P61839 [chloroplast] + 0.00161446 prot_P62095 [chloroplast] + 0.00152104 prot_P62100 [chloroplast] + 0.00138054 prot_P62109 [chloroplast] + 0.00172321 prot_P62113 [chloroplast] => O2, oxygen [chloroplast] + 4 H+, proton [thylakoidLumen] + 2 Plastoquinol-9 [chloroplast]
   Genes: ATTanz_1_CG10040 and ATTanz_1_CG10590 and ATTanz_1_CG11040 and ATTanz_1_CG11350 and ATTanz_1_1G15490 and ATTanz_1_1G42390 and ATTanz_1_1G59910 and ATTanz_1_1G70640 and ATTanz_1_2G14190 and ATTanz_1_2G29960 and ATTanz_1_3G30260 and ATTanz_1_3G46540 and ATTanz_1_4G14150 and AtCg00070 and AtCg00080 and AtCg00220 and AtCg00270 and AtCg00300 and AtCg00550 and AtCg00560 and AtCg00570 and AtCg00580 and AtCg00690 and AtCg00700

3749. photosystem II, EC 1.10.3.9
   2 H2O, water [chloroplast] + 4 H+, proton [chloroplast] + 4 Photon [chloroplast] + 2 Plastoquinone-9 [chloroplast] + 0.00847227 prot_G00024 [chloroplast] + 0.00585607 prot_G00137 [chloroplast] + 0.00852701 prot_G00232 [chloroplast] + 0.0043989 prot_G00284 [chloroplast] + 0.00411388 prot_G00503 [chloroplast] + 0.00354605 prot_G00579 [chloroplast] + 0.0105973 prot_G00800 [chloroplast] + 0.00334461 prot_G00816 [chloroplast] + 0.00747528 prot_G01199 [chloroplast] + 0.0170967 prot_G01601 [chloroplast] + 0.0266649 prot_G01696 [chloroplast] + 0.0118793 prot_G01726 [chloroplast] + 0.0033811 prot_G01765 [chloroplast] + 0.0144323 prot_P56761 [chloroplast] + 0.00342562 prot_P56779 [chloroplast] + 0.00150243 prot_P56781 [chloroplast] + 0.0025454 prot_P56782 [chloroplast] + 0.00239724 prot_P56790 [chloroplast] + 0.00163125 prot_P60129 [chloroplast] + 0.00139477 prot_P61839 [chloroplast] + 0.00161446 prot_P62095 [chloroplast] + 0.00152104 prot_P62100 [chloroplast] + 0.00138054 prot_P62109 [chloroplast] + 0.00172321 prot_P62113 [chloroplast] => O2, oxygen [chloroplast] + 4 H+, proton [thylakoidLumen] + 2 Plastoquinol-9 [chloroplast]
   Genes: ATTanz_1_CG10040 and ATTanz_1_CG10590 and ATTanz_1_CG11030 and ATTanz_1_CG11360 and ATTanz_1_1G15490 and ATTanz_1_1G42390 and ATTanz_1_1G59910 and ATTanz_1_1G70640 and ATTanz_1_2G14190 and ATTanz_1_2G29960 and ATTanz_1_3G30260 and ATTanz_1_3G46540 and ATTanz_1_4G14150 and AtCg00070 and AtCg00080 and AtCg00220 and AtCg00270 and AtCg00300 and AtCg00550 and AtCg00560 and AtCg00570 and AtCg00580 and AtCg00690 and AtCg00700

3750. photosystem II, EC 1.10.3.9
   2 H2O, water [chloroplast] + 4 H+, proton [chloroplast] + 4 Photon [chloroplast] + 2 Plastoquinone-9 [chloroplast] + 0.00847227 prot_G00024 [chloroplast] + 0.00585607 prot_G00137 [chloroplast] + 0.00852701 prot_G00232 [chloroplast] + 0.0043989 prot_G00284 [chloroplast] + 0.00411388 prot_G00503 [chloroplast] + 0.00354605 prot_G00579 [chloroplast] + 0.0105973 prot_G00800 [chloroplast] + 0.00334461 prot_G00816 [chloroplast] + 0.00747528 prot_G01199 [chloroplast] + 0.0033811 prot_G01568 [chloroplast] + 0.0266649 prot_G01696 [chloroplast] + 0.0118793 prot_G01726 [chloroplast] + 0.0170967 prot_G01731 [chloroplast] + 0.0144323 prot_P56761 [chloroplast] + 0.00342562 prot_P56779 [chloroplast] + 0.00150243 prot_P56781 [chloroplast] + 0.0025454 prot_P56782 [chloroplast] + 0.00239724 prot_P56790 [chloroplast] + 0.00163125 prot_P60129 [chloroplast] + 0.00139477 prot_P61839 [chloroplast] + 0.00161446 prot_P62095 [chloroplast] + 0.00152104 prot_P62100 [chloroplast] + 0.00138054 prot_P62109 [chloroplast] + 0.00172321 prot_P62113 [chloroplast] => O2, oxygen [chloroplast] + 4 H+, proton [thylakoidLumen] + 2 Plastoquinol-9 [chloroplast]
   Genes: ATTanz_1_CG10040 and ATTanz_1_CG10590 and ATTanz_1_CG10940 and ATTanz_1_CG11450 and ATTanz_1_1G15490 and ATTanz_1_1G42390 and ATTanz_1_1G59910 and ATTanz_1_1G70640 and ATTanz_1_2G14190 and ATTanz_1_2G29960 and ATTanz_1_3G30260 and ATTanz_1_3G46540 and ATTanz_1_4G14150 and AtCg00070 and AtCg00080 and AtCg00220 and AtCg00270 and AtCg00300 and AtCg00550 and AtCg00560 and AtCg00570 and AtCg00580 and AtCg00690 and AtCg00700

3751. photosystem II, EC 1.10.3.9
   2 H2O, water [chloroplast] + 4 H+, proton [chloroplast] + 4 Photon [chloroplast] + 2 Plastoquinone-9 [chloroplast] + 0.00847227 prot_G00024 [chloroplast] + 0.00585607 prot_G00137 [chloroplast] + 0.00852701 prot_G00232 [chloroplast] + 0.0043989 prot_G00284 [chloroplast] + 0.00411388 prot_G00503 [chloroplast] + 0.00354605 prot_G00579 [chloroplast] + 0.0105973 prot_G00800 [chloroplast] + 0.00334461 prot_G00816 [chloroplast] + 0.00747528 prot_G01199 [chloroplast] + 0.0170967 prot_G01639 [chloroplast] + 0.0266649 prot_G01696 [chloroplast] + 0.0033811 prot_G01722 [chloroplast] + 0.0118793 prot_G01726 [chloroplast] + 0.0144323 prot_P56761 [chloroplast] + 0.00342562 prot_P56779 [chloroplast] + 0.00150243 prot_P56781 [chloroplast] + 0.0025454 prot_P56782 [chloroplast] + 0.00239724 prot_P56790 [chloroplast] + 0.00163125 prot_P60129 [chloroplast] + 0.00139477 prot_P61839 [chloroplast] + 0.00161446 prot_P62095 [chloroplast] + 0.00152104 prot_P62100 [chloroplast] + 0.00138054 prot_P62109 [chloroplast] + 0.00172321 prot_P62113 [chloroplast] => O2, oxygen [chloroplast] + 4 H+, proton [thylakoidLumen] + 2 Plastoquinol-9 [chloroplast]
   Genes: ATTanz_1_CG10040 and ATTanz_1_CG10590 and ATTanz_1_CG10930 and ATTanz_1_CG11460 and ATTanz_1_1G15490 and ATTanz_1_1G42390 and ATTanz_1_1G59910 and ATTanz_1_1G70640 and ATTanz_1_2G14190 and ATTanz_1_2G29960 and ATTanz_1_3G30260 and ATTanz_1_3G46540 and ATTanz_1_4G14150 and AtCg00070 and AtCg00080 and AtCg00220 and AtCg00270 and AtCg00300 and AtCg00550 and AtCg00560 and AtCg00570 and AtCg00580 and AtCg00690 and AtCg00700

3752. photosystem II, EC 1.10.3.9
   2 H2O, water [chloroplast] + 4 H+, proton [chloroplast] + 4 Photon [chloroplast] + 2 Plastoquinone-9 [chloroplast] + 0.00847227 prot_G00024 [chloroplast] + 0.00585607 prot_G00137 [chloroplast] + 0.00852701 prot_G00232 [chloroplast] + 0.0043989 prot_G00284 [chloroplast] + 0.00411388 prot_G00503 [chloroplast] + 0.00354605 prot_G00579 [chloroplast] + 0.0105973 prot_G00800 [chloroplast] + 0.00334461 prot_G00816 [chloroplast] + 0.00747528 prot_G01199 [chloroplast] + 0.0033811 prot_G01636 [chloroplast] + 0.0118793 prot_G01706 [chloroplast] + 0.0167511 prot_G01767 [chloroplast] + 0.014829 prot_G01779 [chloroplast] + 0.0144323 prot_P56761 [chloroplast] + 0.00342562 prot_P56779 [chloroplast] + 0.00150243 prot_P56781 [chloroplast] + 0.0025454 prot_P56782 [chloroplast] + 0.00239724 prot_P56790 [chloroplast] + 0.00163125 prot_P60129 [chloroplast] + 0.00139477 prot_P61839 [chloroplast] + 0.00161446 prot_P62095 [chloroplast] + 0.00152104 prot_P62100 [chloroplast] + 0.00138054 prot_P62109 [chloroplast] + 0.00172321 prot_P62113 [chloroplast] => O2, oxygen [chloroplast] + 4 H+, proton [thylakoidLumen] + 2 Plastoquinol-9 [chloroplast]
   Genes: ATTanz_1_CG10190 and ATTanz_1_CG10430 and ATTanz_1_CG11040 and ATTanz_1_CG11350 and ATTanz_1_1G15490 and ATTanz_1_1G42390 and ATTanz_1_1G59910 and ATTanz_1_1G70640 and ATTanz_1_2G14190 and ATTanz_1_2G29960 and ATTanz_1_3G30260 and ATTanz_1_3G46540 and ATTanz_1_4G14150 and AtCg00070 and AtCg00080 and AtCg00220 and AtCg00270 and AtCg00300 and AtCg00550 and AtCg00560 and AtCg00570 and AtCg00580 and AtCg00690 and AtCg00700

3753. photosystem II, EC 1.10.3.9
   2 H2O, water [chloroplast] + 4 H+, proton [chloroplast] + 4 Photon [chloroplast] + 2 Plastoquinone-9 [chloroplast] + 0.00847227 prot_G00024 [chloroplast] + 0.00585607 prot_G00137 [chloroplast] + 0.00852701 prot_G00232 [chloroplast] + 0.0043989 prot_G00284 [chloroplast] + 0.00411388 prot_G00503 [chloroplast] + 0.00354605 prot_G00579 [chloroplast] + 0.0105973 prot_G00800 [chloroplast] + 0.00334461 prot_G00816 [chloroplast] + 0.00747528 prot_G01199 [chloroplast] + 0.0170967 prot_G01601 [chloroplast] + 0.0118793 prot_G01706 [chloroplast] + 0.0033811 prot_G01765 [chloroplast] + 0.014829 prot_G01779 [chloroplast] + 0.0144323 prot_P56761 [chloroplast] + 0.00342562 prot_P56779 [chloroplast] + 0.00150243 prot_P56781 [chloroplast] + 0.0025454 prot_P56782 [chloroplast] + 0.00239724 prot_P56790 [chloroplast] + 0.00163125 prot_P60129 [chloroplast] + 0.00139477 prot_P61839 [chloroplast] + 0.00161446 prot_P62095 [chloroplast] + 0.00152104 prot_P62100 [chloroplast] + 0.00138054 prot_P62109 [chloroplast] + 0.00172321 prot_P62113 [chloroplast] => O2, oxygen [chloroplast] + 4 H+, proton [thylakoidLumen] + 2 Plastoquinol-9 [chloroplast]
   Genes: ATTanz_1_CG10190 and ATTanz_1_CG10430 and ATTanz_1_CG11030 and ATTanz_1_CG11360 and ATTanz_1_1G15490 and ATTanz_1_1G42390 and ATTanz_1_1G59910 and ATTanz_1_1G70640 and ATTanz_1_2G14190 and ATTanz_1_2G29960 and ATTanz_1_3G30260 and ATTanz_1_3G46540 and ATTanz_1_4G14150 and AtCg00070 and AtCg00080 and AtCg00220 and AtCg00270 and AtCg00300 and AtCg00550 and AtCg00560 and AtCg00570 and AtCg00580 and AtCg00690 and AtCg00700

3754. photosystem II, EC 1.10.3.9
   2 H2O, water [chloroplast] + 4 H+, proton [chloroplast] + 4 Photon [chloroplast] + 2 Plastoquinone-9 [chloroplast] + 0.00847227 prot_G00024 [chloroplast] + 0.00585607 prot_G00137 [chloroplast] + 0.00852701 prot_G00232 [chloroplast] + 0.0043989 prot_G00284 [chloroplast] + 0.00411388 prot_G00503 [chloroplast] + 0.00354605 prot_G00579 [chloroplast] + 0.0105973 prot_G00800 [chloroplast] + 0.00334461 prot_G00816 [chloroplast] + 0.00747528 prot_G01199 [chloroplast] + 0.0033811 prot_G01568 [chloroplast] + 0.0118793 prot_G01706 [chloroplast] + 0.0170967 prot_G01731 [chloroplast] + 0.014829 prot_G01779 [chloroplast] + 0.0144323 prot_P56761 [chloroplast] + 0.00342562 prot_P56779 [chloroplast] + 0.00150243 prot_P56781 [chloroplast] + 0.0025454 prot_P56782 [chloroplast] + 0.00239724 prot_P56790 [chloroplast] + 0.00163125 prot_P60129 [chloroplast] + 0.00139477 prot_P61839 [chloroplast] + 0.00161446 prot_P62095 [chloroplast] + 0.00152104 prot_P62100 [chloroplast] + 0.00138054 prot_P62109 [chloroplast] + 0.00172321 prot_P62113 [chloroplast] => O2, oxygen [chloroplast] + 4 H+, proton [thylakoidLumen] + 2 Plastoquinol-9 [chloroplast]
   Genes: ATTanz_1_CG10190 and ATTanz_1_CG10430 and ATTanz_1_CG10940 and ATTanz_1_CG11450 and ATTanz_1_1G15490 and ATTanz_1_1G42390 and ATTanz_1_1G59910 and ATTanz_1_1G70640 and ATTanz_1_2G14190 and ATTanz_1_2G29960 and ATTanz_1_3G30260 and ATTanz_1_3G46540 and ATTanz_1_4G14150 and AtCg00070 and AtCg00080 and AtCg00220 and AtCg00270 and AtCg00300 and AtCg00550 and AtCg00560 and AtCg00570 and AtCg00580 and AtCg00690 and AtCg00700

3755. photosystem II, EC 1.10.3.9
   2 H2O, water [chloroplast] + 4 H+, proton [chloroplast] + 4 Photon [chloroplast] + 2 Plastoquinone-9 [chloroplast] + 0.00847227 prot_G00024 [chloroplast] + 0.00585607 prot_G00137 [chloroplast] + 0.00852701 prot_G00232 [chloroplast] + 0.0043989 prot_G00284 [chloroplast] + 0.00411388 prot_G00503 [chloroplast] + 0.00354605 prot_G00579 [chloroplast] + 0.0105973 prot_G00800 [chloroplast] + 0.00334461 prot_G00816 [chloroplast] + 0.00747528 prot_G01199 [chloroplast] + 0.0170967 prot_G01639 [chloroplast] + 0.0118793 prot_G01706 [chloroplast] + 0.0033811 prot_G01722 [chloroplast] + 0.014829 prot_G01779 [chloroplast] + 0.0144323 prot_P56761 [chloroplast] + 0.00342562 prot_P56779 [chloroplast] + 0.00150243 prot_P56781 [chloroplast] + 0.0025454 prot_P56782 [chloroplast] + 0.00239724 prot_P56790 [chloroplast] + 0.00163125 prot_P60129 [chloroplast] + 0.00139477 prot_P61839 [chloroplast] + 0.00161446 prot_P62095 [chloroplast] + 0.00152104 prot_P62100 [chloroplast] + 0.00138054 prot_P62109 [chloroplast] + 0.00172321 prot_P62113 [chloroplast] => O2, oxygen [chloroplast] + 4 H+, proton [thylakoidLumen] + 2 Plastoquinol-9 [chloroplast]
   Genes: ATTanz_1_CG10190 and ATTanz_1_CG10430 and ATTanz_1_CG10930 and ATTanz_1_CG11460 and ATTanz_1_1G15490 and ATTanz_1_1G42390 and ATTanz_1_1G59910 and ATTanz_1_1G70640 and ATTanz_1_2G14190 and ATTanz_1_2G29960 and ATTanz_1_3G30260 and ATTanz_1_3G46540 and ATTanz_1_4G14150 and AtCg00070 and AtCg00080 and AtCg00220 and AtCg00270 and AtCg00300 and AtCg00550 and AtCg00560 and AtCg00570 and AtCg00580 and AtCg00690 and AtCg00700

3756. photosystem II, EC 1.10.3.9
   2 H2O, water [chloroplast] + 4 H+, proton [chloroplast] + 4 Photon [chloroplast] + 2 Plastoquinone-9 [chloroplast] + 0.00847227 prot_G00024 [chloroplast] + 0.00585607 prot_G00137 [chloroplast] + 0.00852701 prot_G00232 [chloroplast] + 0.0043989 prot_G00284 [chloroplast] + 0.00411388 prot_G00503 [chloroplast] + 0.00354605 prot_G00579 [chloroplast] + 0.0105973 prot_G00800 [chloroplast] + 0.00334461 prot_G00816 [chloroplast] + 0.00747528 prot_G01199 [chloroplast] + 0.0118793 prot_G01575 [chloroplast] + 0.0266649 prot_G01696 [chloroplast] + 0.0170967 prot_G01717 [chloroplast] + 0.0033811 prot_G01740 [chloroplast] + 0.0144323 prot_P56761 [chloroplast] + 0.00342562 prot_P56779 [chloroplast] + 0.00150243 prot_P56781 [chloroplast] + 0.0025454 prot_P56782 [chloroplast] + 0.00239724 prot_P56790 [chloroplast] + 0.00163125 prot_P60129 [chloroplast] + 0.00139477 prot_P61839 [chloroplast] + 0.00161446 prot_P62095 [chloroplast] + 0.00152104 prot_P62100 [chloroplast] + 0.00138054 prot_P62109 [chloroplast] + 0.00172321 prot_P62113 [chloroplast] => O2, oxygen [chloroplast] + 4 H+, proton [thylakoidLumen] + 2 Plastoquinol-9 [chloroplast]
   Genes: ATTanz_1_CG10110 and ATTanz_1_CG10590 and ATTanz_1_CG11150 and ATTanz_1_CG11160 and ATTanz_1_1G15490 and ATTanz_1_1G42390 and ATTanz_1_1G59910 and ATTanz_1_1G70640 and ATTanz_1_2G14190 and ATTanz_1_2G29960 and ATTanz_1_3G30260 and ATTanz_1_3G46540 and ATTanz_1_4G14150 and AtCg00070 and AtCg00080 and AtCg00220 and AtCg00270 and AtCg00300 and AtCg00550 and AtCg00560 and AtCg00570 and AtCg00580 and AtCg00690 and AtCg00700

3757. photosystem II, EC 1.10.3.9
   2 H2O, water [chloroplast] + 4 H+, proton [chloroplast] + 4 Photon [chloroplast] + 2 Plastoquinone-9 [chloroplast] + 0.00847227 prot_G00024 [chloroplast] + 0.00585607 prot_G00137 [chloroplast] + 0.00852701 prot_G00232 [chloroplast] + 0.0043989 prot_G00284 [chloroplast] + 0.00411388 prot_G00503 [chloroplast] + 0.00354605 prot_G00579 [chloroplast] + 0.00334461 prot_G00816 [chloroplast] + 0.00721216 prot_G01079 [chloroplast] + 0.0106338 prot_G01365 [chloroplast] + 0.0033811 prot_G01684 [chloroplast] + 0.0266649 prot_G01696 [chloroplast] + 0.0170967 prot_G01717 [chloroplast] + 0.0118793 prot_G01726 [chloroplast] + 0.0144323 prot_P56761 [chloroplast] + 0.00342562 prot_P56779 [chloroplast] + 0.00150243 prot_P56781 [chloroplast] + 0.0025454 prot_P56782 [chloroplast] + 0.00239724 prot_P56790 [chloroplast] + 0.00163125 prot_P60129 [chloroplast] + 0.00139477 prot_P61839 [chloroplast] + 0.00161446 prot_P62095 [chloroplast] + 0.00152104 prot_P62100 [chloroplast] + 0.00138054 prot_P62109 [chloroplast] + 0.00172321 prot_P62113 [chloroplast] => O2, oxygen [chloroplast] + 4 H+, proton [thylakoidLumen] + 2 Plastoquinol-9 [chloroplast]
   Genes: ATTanz_1_CG10040 and ATTanz_1_CG10590 and ATTanz_1_CG11150 and ATTanz_1_CG11570 and ATTanz_1_1G15490 and ATTanz_1_1G42390 and ATTanz_1_1G59910 and ATTanz_1_1G70640 and ATTanz_1_2G14190 and ATTanz_1_2G29960 and ATTanz_1_3G30260 and ATTanz_1_4G28350 and ATTanz_1_5G66040 and AtCg00070 and AtCg00080 and AtCg00220 and AtCg00270 and AtCg00300 and AtCg00550 and AtCg00560 and AtCg00570 and AtCg00580 and AtCg00690 and AtCg00700

3758. photosystem II, EC 1.10.3.9
   2 H2O, water [chloroplast] + 4 H+, proton [chloroplast] + 4 Photon [chloroplast] + 2 Plastoquinone-9 [chloroplast] + 0.00847227 prot_G00024 [chloroplast] + 0.00585607 prot_G00137 [chloroplast] + 0.00852701 prot_G00232 [chloroplast] + 0.0043989 prot_G00284 [chloroplast] + 0.00411388 prot_G00503 [chloroplast] + 0.00354605 prot_G00579 [chloroplast] + 0.0105973 prot_G00800 [chloroplast] + 0.00334461 prot_G00816 [chloroplast] + 0.00747528 prot_G01199 [chloroplast] + 0.0266649 prot_G01619 [chloroplast] + 0.0118793 prot_G01706 [chloroplast] + 0.0170967 prot_G01717 [chloroplast] + 0.0033811 prot_G01740 [chloroplast] + 0.0144323 prot_P56761 [chloroplast] + 0.00342562 prot_P56779 [chloroplast] + 0.00150243 prot_P56781 [chloroplast] + 0.0025454 prot_P56782 [chloroplast] + 0.00239724 prot_P56790 [chloroplast] + 0.00163125 prot_P60129 [chloroplast] + 0.00139477 prot_P61839 [chloroplast] + 0.00161446 prot_P62095 [chloroplast] + 0.00152104 prot_P62100 [chloroplast] + 0.00138054 prot_P62109 [chloroplast] + 0.00172321 prot_P62113 [chloroplast] => O2, oxygen [chloroplast] + 4 H+, proton [thylakoidLumen] + 2 Plastoquinol-9 [chloroplast]
   Genes: ATTanz_1_CG10190 and ATTanz_1_CG10500 and ATTanz_1_CG11150 and ATTanz_1_CG11160 and ATTanz_1_1G15490 and ATTanz_1_1G42390 and ATTanz_1_1G59910 and ATTanz_1_1G70640 and ATTanz_1_2G14190 and ATTanz_1_2G29960 and ATTanz_1_3G30260 and ATTanz_1_3G46540 and ATTanz_1_4G14150 and AtCg00070 and AtCg00080 and AtCg00220 and AtCg00270 and AtCg00300 and AtCg00550 and AtCg00560 and AtCg00570 and AtCg00580 and AtCg00690 and AtCg00700

3759. photosystem II, EC 1.10.3.9
   2 H2O, water [chloroplast] + 4 H+, proton [chloroplast] + 4 Photon [chloroplast] + 2 Plastoquinone-9 [chloroplast] + 0.00847227 prot_G00024 [chloroplast] + 0.00585607 prot_G00137 [chloroplast] + 0.00852701 prot_G00232 [chloroplast] + 0.0043989 prot_G00284 [chloroplast] + 0.00411388 prot_G00503 [chloroplast] + 0.00354605 prot_G00579 [chloroplast] + 0.0105973 prot_G00800 [chloroplast] + 0.00334461 prot_G00816 [chloroplast] + 0.00747528 prot_G01199 [chloroplast] + 0.0118793 prot_G01575 [chloroplast] + 0.0162694 prot_G01576 [chloroplast] + 0.0033811 prot_G01684 [chloroplast] + 0.0266649 prot_G01696 [chloroplast] + 0.0144323 prot_P56761 [chloroplast] + 0.00342562 prot_P56779 [chloroplast] + 0.00150243 prot_P56781 [chloroplast] + 0.0025454 prot_P56782 [chloroplast] + 0.00239724 prot_P56790 [chloroplast] + 0.00163125 prot_P60129 [chloroplast] + 0.00139477 prot_P61839 [chloroplast] + 0.00161446 prot_P62095 [chloroplast] + 0.00152104 prot_P62100 [chloroplast] + 0.00138054 prot_P62109 [chloroplast] + 0.00172321 prot_P62113 [chloroplast] => O2, oxygen [chloroplast] + 4 H+, proton [thylakoidLumen] + 2 Plastoquinol-9 [chloroplast]
   Genes: ATTanz_1_CG10110 and ATTanz_1_CG10590 and ATTanz_1_CG10730 and ATTanz_1_CG11570 and ATTanz_1_1G15490 and ATTanz_1_1G42390 and ATTanz_1_1G59910 and ATTanz_1_1G70640 and ATTanz_1_2G14190 and ATTanz_1_2G29960 and ATTanz_1_3G30260 and ATTanz_1_3G46540 and ATTanz_1_4G14150 and AtCg00070 and AtCg00080 and AtCg00220 and AtCg00270 and AtCg00300 and AtCg00550 and AtCg00560 and AtCg00570 and AtCg00580 and AtCg00690 and AtCg00700

3760. photosystem II, EC 1.10.3.9
   2 H2O, water [chloroplast] + 4 H+, proton [chloroplast] + 4 Photon [chloroplast] + 2 Plastoquinone-9 [chloroplast] + 0.00847227 prot_G00024 [chloroplast] + 0.00585607 prot_G00137 [chloroplast] + 0.00852701 prot_G00232 [chloroplast] + 0.0043989 prot_G00284 [chloroplast] + 0.00411388 prot_G00503 [chloroplast] + 0.00354605 prot_G00579 [chloroplast] + 0.0105973 prot_G00800 [chloroplast] + 0.00334461 prot_G00816 [chloroplast] + 0.00747528 prot_G01199 [chloroplast] + 0.0118793 prot_G01575 [chloroplast] + 0.0266649 prot_G01619 [chloroplast] + 0.0033811 prot_G01636 [chloroplast] + 0.0167511 prot_G01767 [chloroplast] + 0.0144323 prot_P56761 [chloroplast] + 0.00342562 prot_P56779 [chloroplast] + 0.00150243 prot_P56781 [chloroplast] + 0.0025454 prot_P56782 [chloroplast] + 0.00239724 prot_P56790 [chloroplast] + 0.00163125 prot_P60129 [chloroplast] + 0.00139477 prot_P61839 [chloroplast] + 0.00161446 prot_P62095 [chloroplast] + 0.00152104 prot_P62100 [chloroplast] + 0.00138054 prot_P62109 [chloroplast] + 0.00172321 prot_P62113 [chloroplast] => O2, oxygen [chloroplast] + 4 H+, proton [thylakoidLumen] + 2 Plastoquinol-9 [chloroplast]
   Genes: ATTanz_1_CG10110 and ATTanz_1_CG10500 and ATTanz_1_CG11040 and ATTanz_1_CG11350 and ATTanz_1_1G15490 and ATTanz_1_1G42390 and ATTanz_1_1G59910 and ATTanz_1_1G70640 and ATTanz_1_2G14190 and ATTanz_1_2G29960 and ATTanz_1_3G30260 and ATTanz_1_3G46540 and ATTanz_1_4G14150 and AtCg00070 and AtCg00080 and AtCg00220 and AtCg00270 and AtCg00300 and AtCg00550 and AtCg00560 and AtCg00570 and AtCg00580 and AtCg00690 and AtCg00700